AGORA2 Bacteroides ovatus CL02T12C04: Flavonoid, isoflavonoid, and polyphenol metabolism
Organism: Bacteroides ovatus CL02T12C04
13 reactions and 12 genes.

1. S-Adenosyl-L-methionine:zymosterol C-methyltransferase (AMZMT)
   S-Adenosyl-L-methionine + zymosterol ⇌ S-Adenosyl-L-homocysteine + Fecosterol + H+  (cytosol)
   Genes: HMPREF1069_RS18630 or Bovatus_RS10115 [WP_004297955.1]

2. S-Adenosyl-L-methionine: Cycloartenol Methyltransferase (CARTNLMT)
   S-Adenosyl-L-methionine + Cycloartenol ⇌ 24-Methylenecycloartanol + S-Adenosyl-L-homocysteine + H+  (cytosol)
   Genes: Bovatus_RS10115 [WP_004297955.1] or HMPREF1069_RS18630

3. S-adenosyl-L-methionine:16-methoxy-2,3-dihydro-3-hydroxytabersonine N-methyltransferase (MDHHTMT)
   16-Methoxy-2,3-dihydro-3-hydroxytabersonine + S-Adenosyl-L-methionine ⇌ S-Adenosyl-L-homocysteine + Deacetoxyvindoline + H+  (cytosol)
   Genes: HMPREF1069_RS01815 or panB [WP_004295743.1]

4. 4-Methylumbelliferyl-acetate acylhydrolase (MBFRLAAH)
   4-Methylumbelliferyl acetate + H2O ⇌ Acetate + H+ + Hymecromone  (cytosol)
   Genes: HMPREF1069_RS08395

5. (R)-mandelate:NAD+ 2-oxidoreductase (MNDLTOR)
   NAD+ + (R)-Mandelate ⇌ Benzoylformate + H+ + NADH  (cytosol)
   Genes: Bovatus_RS18350 [WP_004299708.1] or HMPREF1069_RS20920

6. Phaseollidin-hydrate hydro-lyase (PLDNHHL)
   Phaseollidin hydrate ⇌ H2O + Phaseollidin  (cytosol)
   Genes: Bovatus_RS00955 [WP_004297441.1]

7. (R)-(+)-Citronellal:NAD+ Oxidoreductase (RCTRNLOR)
   H2O + NAD+ + (R)-(+)-Citronellal ⇌ Citronellate + 2 H+ + NADH  (cytosol)
   Genes: HMPREF1069_RS20920 or Bovatus_RS18350 [WP_004299708.1]

8. (S)-(-)-Citronellal:NAD+ Oxidoreductase (SCTRNLOR)
   H2O + NAD+ + (S)-3,7-Dimethyloct-6-enal ⇌ Citronellate + 2 H+ + NADH  (cytosol)
   Genes: Bovatus_RS18350 [WP_004299708.1] or HMPREF1069_RS20920

9. thiomorpholine-3-carboxylate:NADP+ 5,6-oxidoreductase (TMCOR)
   NADP+ + Thiomorpholine 3-carboxylate ⇌ 3,4-Dehydrothiomorpholine-3-carboxylate + H+ + NADPH  (cytosol)
   Genes: WP_004321298.1

10. thiomorpholine-3-carboxylate:NAD+ 5,6-oxidoreductase (TMRPNCOR)
   NAD+ + Thiomorpholine 3-carboxylate ⇌ 3,4-Dehydrothiomorpholine-3-carboxylate + H+ + NADH  (cytosol)
   Genes: WP_004321298.1

11. UDPglucose:gibberellin 2-O-beta-D-glucosyltransferase (UDPGBGT)
   Gibberellin 3 + UDPglucose ⇌ Gibberellin 2-O-beta-D-glucoside + H+ + UDP  (cytosol)
   Genes: HMPREF1069_RS20705

12. violaxanthin-neoxanthin isomerase (epoxide-opening) (VXNTHNNI)
   Violaxanthin ⇌ Neoxanthin  (cytosol)
   Genes: HMPREF1069_RS16835 or HMPREF1069_RS04795

13. violaxanthin-neoxanthin isomerase (epoxide-opening) (VXTHNNXI)
   9-cis-Neoxanthin ⇌ 9-cis-Violaxanthin  (cytosol)
   Genes: HMPREF1069_RS16835 or HMPREF1069_RS04795

Genes: HMPREF1069_RS18630, Bovatus_RS10115, HMPREF1069_RS08395, HMPREF1069_RS01815, panB, Bovatus_RS18350, HMPREF1069_RS20920, Bovatus_RS00955, WP_004321298.1, HMPREF1069_RS20705, HMPREF1069_RS16835, HMPREF1069_RS04795